Path2Models BMID000000140254: Tetracycline biosynthesis
Organism: Halobacterium salinarum (strain ATCC 700922 / JCM 11081 / NRC-1)
1 reaction and 1 gene.
The model assigns no subsystems; reactions are grouped by the KEGG pathway of their KEGG reaction, so a group may be only a fragment of its pathway. Arrows are two-way because the pipeline did not curate directions.

1. Acetyl-CoA:carbon-dioxide ligase (ADP-forming), EC 6.4.1.2
   H(+) + malonyl-CoA(5-) + ADP + phosphate <-> acetyl-CoA(4-) + ATP + bicarbonate  (intracellular)
   Genes: VNG_RS05955 [VNG1532G]
   KEGG R00742